YL44 (AGStecher/OMM12-Resource): traumatin and (Z)-3-hexen-1-yl acetate biosynthesis
Organism: Akkermansia muciniphila
4 reactions and 3 genes.

reaction | equation | compartment | EC | gene rule | PMID
Ethanol:NADP+ oxidoreductase | NADP + Ethanol <=> H+ + NADPH + Acetaldehyde | cytosol | 1.1.1.2 | QQR33643_1 | -
Glycerol:NADP+ oxidoreductase | NADP + Glycerol <=> H+ + NADPH + D-Glyceraldehyde | cytosol | 1.1.1.21, 1.1.1.139 | QQR33643_1 or QQR33894_1 or QQR34328_1 | -
indole-3-ethanol:NADP+ oxidoreductase | NADP + Tryptophol <=> H+ + NADPH + Indoleacetaldehyde | cytosol | 1.1.1.2 | QQR33643_1 | -
6-Hydroxyhexanoate:NADP+ oxidoreductase | NADP + 6-Hydroxyhexanoate <=> H+ + NADPH + 6-Oxohexanoate | cytosol | 1.1.1.2 | QQR33643_1 | -

Genes: QQR33643_1, QQR33894_1, QQR34328_1